Carbon metabolism - Helicobacter pylori Puno120
KEGG pathway hep01200
Organism: Helicobacter pylori Puno120 (Prokaryotes > Bacteria > Campylobacterota > Helicobacter)
Projected from a reference pathway through KEGG orthologs, so not all of it need apply to this organism.
Class: Pathway map

Carbon metabolism is the most basic aspect of life. This map presents an overall view of central carbon metabolism, where the number of carbons is shown for each compound denoted by a circle, excluding a cofactor (CoA, CoM, THF, or THMPT) that is replaced by an asterisk. The map contains carbon utilization pathways of glycolysis (map00010), pentose phosphate pathway (map00030), and citrate cycle (map00020), and six known carbon fixation pathways (map00710 and map00720) as well as some pathways of methane metabolism (map00680). The six carbon fixation pathways are: (1) reductive pentose phosphate cycle (Calvin cycle) in plants and cyanobacteria that perform oxygenic photosynthesis, (2) reductive citrate cycle in photosynthetic green sulfur bacteria and some chemolithoautotrophs, (3) 3-hydroxypropionate bi-cycle in photosynthetic green nonsulfur bacteria, two variants of 4-hydroxybutyrate pathways in Crenarchaeota called (4) hydroxypropionate-hydroxybutyrate cycle and (5) dicarboxylate-hydroxybutyrate cycle, and (6) reductive acetyl-CoA pathway in methanogenic bacteria.

Pentose phosphate pathway, non-oxidative phase, fructose-6P => ribose-5P (module M00007, complete in this genome)
1) D-Fructose 6-phosphate + D-Glyceraldehyde 3-phosphate <=> D-Erythrose 4-phosphate + D-Xylulose 5-phosphate (R01067, EC 2.2.1.1). Catalysed by transketolase: HPPN120_01830.
2) D-Erythrose 4-phosphate + D-Fructose 6-phosphate <=> Sedoheptulose 7-phosphate + D-Glyceraldehyde 3-phosphate. Sedoheptulose 7-phosphate + D-Glyceraldehyde 3-phosphate <=> D-Erythrose 4-phosphate + D-Fructose 6-phosphate (R08575, EC 2.2.1.2). Catalysed by transaldolase: HPPN120_07325.
3) Sedoheptulose 7-phosphate + D-Glyceraldehyde 3-phosphate <=> D-Ribose 5-phosphate + D-Xylulose 5-phosphate (R01641, EC 2.2.1.1). Catalysed by transketolase: HPPN120_01830.
4) D-Xylulose 5-phosphate <=> D-Ribulose 5-phosphate. D-Ribulose 5-phosphate <=> D-Xylulose 5-phosphate (R01529, EC 5.1.3.1). Catalysed by ribulose-phosphate 3-epimerase: HPPN120_07750.
5) D-Ribulose 5-phosphate <=> D-Ribose 5-phosphate. D-Ribose 5-phosphate <=> D-Ribulose 5-phosphate (R01056, EC 5.3.1.6). Catalysed by ribose 5-phosphate isomerase B: HPPN120_02825.

Entner-Doudoroff pathway, glucose-6P => glyceraldehyde-3P + pyruvate (module M00008, complete in this genome)
1) beta-D-Glucose 6-phosphate => D-Glucono-1,5-lactone 6-phosphate. beta-D-Glucose 6-phosphate + NADP+ <=> D-Glucono-1,5-lactone 6-phosphate + NADPH + H+ (R02736, EC 1.1.1.363, 1.1.1.49). Catalysed by glucose-6-phosphate 1-dehydrogenase: HPPN120_05335.
2) D-Glucono-1,5-lactone 6-phosphate => 6-Phospho-D-gluconate. D-Glucono-1,5-lactone 6-phosphate + H2O <=> 6-Phospho-D-gluconate (R02035, EC 3.1.1.31). Catalysed by 6-phosphogluconolactonase: HPPN120_05340.
3) 6-Phospho-D-gluconate => 2-Dehydro-3-deoxy-6-phospho-D-gluconate. 6-Phospho-D-gluconate <=> 2-Dehydro-3-deoxy-6-phospho-D-gluconate + H2O (R02036, EC 4.2.1.12). Catalysed by phosphogluconate dehydratase: HPPN120_05330.
4) 2-Dehydro-3-deoxy-6-phospho-D-gluconate <=> D-Glyceraldehyde 3-phosphate + Pyruvate (R05605, EC 4.1.2.14). Catalysed by 2-dehydro-3-deoxyphosphogluconate aldolase / (4S)-4-hydroxy-2-oxoglutarate aldolase: HPPN120_05325.

Citrate cycle, first carbon oxidation, oxaloacetate => 2-oxoglutarate (module M00010, complete in this genome)
1) Oxaloacetate + Acetyl-CoA <=> Citrate. Citrate + CoA <=> Acetyl-CoA + H2O + Oxaloacetate (R00351, EC 2.3.3.1). Catalysed by citrate synthase: gltA (HPPN120_00125).
2) Citrate => Isocitrate. Citrate <=> cis-Aconitate + H2O (R01325, EC 4.2.1.3). Catalysed by aconitate hydratase 2 / 2-methylisocitrate dehydratase: HPPN120_03855. Then: Isocitrate <=> cis-Aconitate + H2O (R01900, EC 4.2.1.3). Catalysed by aconitate hydratase 2 / 2-methylisocitrate dehydratase: HPPN120_03855. Alternatively: Citrate <=> Isocitrate (R01324, EC 4.2.1.3). Catalysed by aconitate hydratase 2 / 2-methylisocitrate dehydratase: HPPN120_03855.
3) Isocitrate => 2-Oxoglutarate. Isocitrate + NADP+ <=> Oxalosuccinate + NADPH + H+ (R01899, EC 1.1.1.42). Catalysed by isocitrate dehydrogenase: HPPN120_00130. Then: Oxalosuccinate <=> 2-Oxoglutarate + CO2 (R00268, EC 1.1.1.42). Catalysed by isocitrate dehydrogenase: HPPN120_00130. Alternatively: Isocitrate + NADP+ <=> 2-Oxoglutarate + CO2 + NADPH + H+ (R00267, EC 1.1.1.42). Catalysed by isocitrate dehydrogenase: HPPN120_00130.

Cysteine biosynthesis, serine => cysteine (module M00021, complete in this genome)
1) L-Serine => O-Acetyl-L-serine. L-Serine + Acetyl-CoA <=> O-Acetyl-L-serine + CoA (R00586, EC 2.3.1.30). Catalysed by serine O-acetyltransferase: HPPN120_05925.
2) O-Acetyl-L-serine + Hydrogen sulfide => L-Cysteine. O-Acetyl-L-serine + Hydrogen sulfide <=> L-Cysteine + Acetate (R00897, EC 2.5.1.47). Catalysed by cysteine synthase: HPPN120_00555.

Phosphate acetyltransferase-acetate kinase pathway, acetyl-CoA => acetate (module M00579, complete in this genome)
1) Acetyl-CoA <=> Acetyl phosphate. Acetyl-CoA + Orthophosphate <=> CoA + Acetyl phosphate (R00230, EC 2.3.1.8). Catalysed by phosphate acetyltransferase: HPPN120_04465.
2) Acetyl phosphate <=> Acetate. ATP + Acetate <=> ADP + Acetyl phosphate (R00315, EC 2.7.2.1). Catalysed by acetate kinase: HPPN120_04460.

Reductive pentose phosphate cycle (Calvin cycle) (module M00165, partly present)
1) CO2 + D-Ribulose 1,5-bisphosphate => 3-Phospho-D-glycerate. Reaction R00024. No gene is listed for this step.
2) 3-Phospho-D-glycerate <=> 3-Phospho-D-glyceroyl phosphate. ATP + 3-Phospho-D-glycerate <=> ADP + 3-Phospho-D-glyceroyl phosphate (R01512, EC 2.7.2.3). Catalysed by phosphoglycerate kinase: pgk (HPPN120_06615).
3) 3-Phospho-D-glyceroyl phosphate <=> D-Glyceraldehyde 3-phosphate. D-Glyceraldehyde 3-phosphate + Orthophosphate + NAD+ <=> 3-Phospho-D-glyceroyl phosphate + NADH + H+ (R01061, EC 1.2.1.12). Catalysed by glyceraldehyde 3-phosphate dehydrogenase (phosphorylating): HPPN120_04535, HPPN120_06620.
4) D-Glyceraldehyde 3-phosphate <=> Glycerone phosphate (R01015, EC 5.3.1.1). Catalysed by triosephosphate isomerase (TIM): tpiA (HPPN120_00985).
5) D-Glyceraldehyde 3-phosphate + Glycerone phosphate <=> D-Fructose 1,6-bisphosphate. D-Fructose 1,6-bisphosphate <=> Glycerone phosphate + D-Glyceraldehyde 3-phosphate (R01068, EC 4.1.2.13). Catalysed by fructose-bisphosphate aldolase, class II: HPPN120_00895.
6) D-Fructose 1,6-bisphosphate => D-Fructose 6-phosphate. D-Fructose 1,6-bisphosphate + H2O <=> D-Fructose 6-phosphate + Orthophosphate (R00762, EC 3.1.3.11). Catalysed by fructose-1,6-bisphosphatase I: HPPN120_07755.
7) D-Fructose 6-phosphate + D-Glyceraldehyde 3-phosphate <=> D-Erythrose 4-phosphate + D-Xylulose 5-phosphate. Reaction R01067 (HPPN120_01830), as in step 1 of module M00007.
8) D-Erythrose 4-phosphate + Glycerone phosphate => Sedoheptulose 1,7-bisphosphate. Sedoheptulose 1,7-bisphosphate <=> Glycerone phosphate + D-Erythrose 4-phosphate (R01829, EC 4.1.2.13). Catalysed by fructose-bisphosphate aldolase, class II: HPPN120_00895.
9) From the product of step 7: D-Erythrose 4-phosphate + D-Fructose 6-phosphate <=> Sedoheptulose 7-phosphate + D-Glyceraldehyde 3-phosphate. Reaction R08575 (HPPN120_07325), as in step 2 of module M00007.
10) From the product of step 8: Sedoheptulose 1,7-bisphosphate => Sedoheptulose 7-phosphate. Reaction R01845. No gene is listed for this step.
11) Sedoheptulose 7-phosphate + D-Glyceraldehyde 3-phosphate <=> D-Ribose 5-phosphate + D-Xylulose 5-phosphate. Reaction R01641 (HPPN120_01830), as in step 3 of module M00007.
12) D-Ribose 5-phosphate <=> D-Ribulose 5-phosphate. Reaction R01056 (HPPN120_02825), as in step 5 of module M00007.
13) From the product of step 11: D-Xylulose 5-phosphate <=> D-Ribulose 5-phosphate. Reaction R01529 (HPPN120_07750), as in step 4 of module M00007.
14) D-Ribulose 5-phosphate => D-Ribulose 1,5-bisphosphate. Reaction R01523. No gene is listed for this step.

Pentose phosphate pathway (Pentose phosphate cycle) (module M00004, partly present)
1) beta-D-Glucose 6-phosphate => D-Glucono-1,5-lactone 6-phosphate. Reaction R02736 (HPPN120_05335), as in step 1 of module M00008. Alternatively: beta-D-Glucose 6-phosphate + NAD+ <=> D-Glucono-1,5-lactone 6-phosphate + NADH + H+ (R10907, EC 1.1.1.363). Catalysed by glucose-6-phosphate 1-dehydrogenase: HPPN120_05335.
2) D-Glucono-1,5-lactone 6-phosphate => 6-Phospho-D-gluconate. Reaction R02035 (HPPN120_05340), as in step 2 of module M00008.
3) 6-Phospho-D-gluconate => D-Ribulose 5-phosphate. Reaction R01528 or R10221. No gene is listed for this step.
4) D-Ribulose 5-phosphate <=> D-Xylulose 5-phosphate. Reaction R01529 (HPPN120_07750), as in step 4 of module M00007.
5) From the product of step 3: D-Ribulose 5-phosphate <=> D-Ribose 5-phosphate. Reaction R01056 (HPPN120_02825), as in step 5 of module M00007.
6) D-Ribose 5-phosphate + D-Xylulose 5-phosphate <=> Sedoheptulose 7-phosphate + D-Glyceraldehyde 3-phosphate. Reaction R01641 (HPPN120_01830), as in step 3 of module M00007.
7) Sedoheptulose 7-phosphate + D-Glyceraldehyde 3-phosphate <=> D-Erythrose 4-phosphate + D-Fructose 6-phosphate. Reaction R08575 (HPPN120_07325), as in step 2 of module M00007.
8) D-Erythrose 4-phosphate + D-Xylulose 5-phosphate <=> D-Fructose 6-phosphate + D-Glyceraldehyde 3-phosphate. Reaction R01067 (HPPN120_01830), as in step 1 of module M00007.
9) D-Fructose 6-phosphate <=> alpha-D-Glucose 6-phosphate. alpha-D-Glucose 6-phosphate <=> D-Fructose 6-phosphate (R13199, EC 5.3.1.9). Catalysed by glucose-6-phosphate isomerase: pgi (HPPN120_05690).
10) alpha-D-Glucose 6-phosphate <=> beta-D-Glucose 6-phosphate (R02739, EC 5.3.1.9). Catalysed by glucose-6-phosphate isomerase: pgi.

Glycolysis (Embden-Meyerhof pathway), glucose => pyruvate (module M00001, partly present)
1) alpha-D-Glucose => alpha-D-Glucose 6-phosphate. ATP + alpha-D-Glucose <=> ADP + alpha-D-Glucose 6-phosphate (R01786, EC 2.7.1.2). Catalysed by glucokinase: glk (HPPN120_05345).
2) alpha-D-Glucose 6-phosphate <=> D-Fructose 6-phosphate. Reaction R13199 (pgi), as in step 9 of module M00004.
3) D-Fructose 6-phosphate => D-Fructose 1,6-bisphosphate. Reaction R00756 or R05805. No gene is listed for this step.
4) D-Fructose 1,6-bisphosphate <=> Glycerone phosphate + D-Glyceraldehyde 3-phosphate. Reaction R01068 (HPPN120_00895), as in step 5 of module M00165.
5) Glycerone phosphate <=> D-Glyceraldehyde 3-phosphate. Reaction R01015 (tpiA), as in step 4 of module M00165.
6) D-Glyceraldehyde 3-phosphate <=> 3-Phospho-D-glyceroyl phosphate. Reaction R01061 (HPPN120_04535, HPPN120_06620), as in step 3 of module M00165.
7) 3-Phospho-D-glyceroyl phosphate <=> 3-Phospho-D-glycerate. Reaction R01512 (pgk), as in step 2 of module M00165.
8) 3-Phospho-D-glycerate <=> 2-Phospho-D-glycerate. 2-Phospho-D-glycerate <=> 3-Phospho-D-glycerate (R01518, EC 5.4.2.12). Catalysed by 2,3-bisphosphoglycerate-independent phosphoglycerate mutase: HPPN120_04805.
9) 2-Phospho-D-glycerate <=> Phosphoenolpyruvate. 2-Phospho-D-glycerate <=> Phosphoenolpyruvate + H2O (R00658, EC 4.2.1.11). Catalysed by enolase 1/2/3: eno (HPPN120_00795).
10) Phosphoenolpyruvate => Pyruvate. Reaction R00200. No gene is listed for this step.

Citrate cycle (TCA cycle, Krebs cycle) (module M00009, partly present)
1) Acetyl-CoA + Oxaloacetate <=> Citrate. Reaction R00351 (gltA), as in step 1 of module M00010.
2) Citrate => Isocitrate. Reaction R01325 (HPPN120_03855), as in step 2 of module M00010. Then: Reaction R01900 (HPPN120_03855), as in step 2 of module M00010. Alternatively: Reaction R01324 (HPPN120_03855), as in step 2 of module M00010.
3) Isocitrate => 2-Oxoglutarate. Reaction R01899 (HPPN120_00130), as in step 3 of module M00010. Then: Reaction R00268 (HPPN120_00130), as in step 3 of module M00010. Alternatively: Reaction R00267 (HPPN120_00130), as in step 3 of module M00010.
4) 2-Oxoglutarate + Enzyme N6-(lipoyl)lysine => [Dihydrolipoyllysine-residue succinyltransferase] S-succinyldihydrolipoyllysine. Reaction R00621 then R03316 or R01700. No gene is listed for this step.
5) [Dihydrolipoyllysine-residue succinyltransferase] S-succinyldihydrolipoyllysine => Succinyl-CoA + Enzyme N6-(dihydrolipoyl)lysine. Reaction R02570. No gene is listed for this step.
6) Enzyme N6-(dihydrolipoyl)lysine => Enzyme N6-(lipoyl)lysine. Reaction R07618. No gene is listed for this step.
  Alternative to steps 4-5: 2-Oxoglutarate <=> Succinyl-CoA. 2 Reduced ferredoxin + Succinyl-CoA + CO2 + 2 H+ <=> 2 Oxidized ferredoxin + 2-Oxoglutarate + CoA (R01197, EC 1.2.7.11, 1.2.7.3). Catalysed by 2-oxoglutarate/2-oxoacid ferredoxin oxidoreductase subunit alpha: oorA (HPPN120_02905); 2-oxoglutarate/2-oxoacid ferredoxin oxidoreductase subunit beta: oorB (HPPN120_02910); 2-oxoglutarate ferredoxin oxidoreductase subunit delta: oorD (HPPN120_02900); 2-oxoglutarate ferredoxin oxidoreductase subunit gamma: oorC (HPPN120_02915).
7) Succinyl-CoA <=> Succinate. Reaction R00405 or R00432 or R00727 or R10343. No gene is listed for this step.
8) Succinate <=> Fumarate. Quinone + Succinate <=> Hydroquinone + Fumarate (R02164, EC 1.3.5.1). Catalysed by succinate dehydrogenase iron-sulfur subunit: frdB (HPPN120_00970).
9) Fumarate <=> (S)-Malate. (S)-Malate <=> Fumarate + H2O (R01082, EC 4.2.1.2). Catalysed by fumarate hydratase, class II: fumC (HPPN120_06515).
10) (S)-Malate => Oxaloacetate. (S)-Malate + Quinone <=> Oxaloacetate + Hydroquinone (R00361, EC 1.1.5.4). Catalysed by malate dehydrogenase (quinone): HPPN120_00435.

Serine biosynthesis, glycerate-3P => serine (module M00020, partly present)
1) 3-Phospho-D-glycerate => 3-Phosphonooxypyruvate. 3-Phospho-D-glycerate + NAD+ <=> 3-Phosphonooxypyruvate + NADH + H+ (R01513, EC 1.1.1.95). Catalysed by D-3-phosphoglycerate dehydrogenase / 2-oxoglutarate reductase: HPPN120_05105.
2) 3-Phosphonooxypyruvate => O-Phospho-L-serine. Reaction R04173. No gene is listed for this step.
3) O-Phospho-L-serine => L-Serine. O-Phospho-L-serine + H2O <=> L-Serine + Orthophosphate (R00582, EC 3.1.3.3). Catalysed by phosphoserine phosphatase: HPPN120_03455.

Further reactions
  Acetyl-CoA => Malonyl-CoA. ATP + Acetyl-CoA + HCO3- <=> ADP + Orthophosphate + Malonyl-CoA (R00742, EC 6.4.1.2). Catalysed by acetyl-CoA carboxylase, biotin carboxylase subunit: HPPN120_05250; acetyl-CoA carboxylase carboxyl transferase subunit alpha: HPPN120_02735; acetyl-CoA carboxylase carboxyl transferase subunit beta: HPPN120_04680; acetyl-CoA carboxylase biotin carboxyl carrier protein: HPPN120_05245.
  Acetoacetyl-CoA <=> Acetyl-CoA. 2 Acetyl-CoA <=> CoA + Acetoacetyl-CoA (R00238, EC 2.3.1.9). Catalysed by acetyl-CoA C-acetyltransferase: HPPN120_03270.
  Acetyl-CoA <=> Pyruvate. 2 Reduced ferredoxin + Acetyl-CoA + CO2 + 2 H+ <=> 2 Oxidized ferredoxin + Pyruvate + CoA (R01196, EC 1.2.7.1, 1.2.7.11). Catalysed by pyruvate ferredoxin oxidoreductase alpha subunit: porA (HPPN120_05390); pyruvate ferredoxin oxidoreductase beta subunit: HPPN120_05395; pyruvate ferredoxin oxidoreductase delta subunit: porD (HPPN120_05385); pyruvate ferredoxin oxidoreductase gamma subunit: HPPN120_05380; 2-oxoglutarate/2-oxoacid ferredoxin oxidoreductase subunit alpha: oorA; 2-oxoglutarate/2-oxoacid ferredoxin oxidoreductase subunit beta: oorB.
  Pyruvate => Phosphoenolpyruvate. ATP + Pyruvate + H2O <=> AMP + Phosphoenolpyruvate + Orthophosphate (R00199, EC 2.7.9.2). Catalysed by pyruvate, water dikinase: HPPN120_00620.
  Acetyl-CoA <=> Pyruvate. Pyruvate + CoA + Oxidized flavodoxin <=> Acetyl-CoA + CO2 + Reduced flavodoxin (R10866, EC 1.2.8.1). Catalysed by pyruvate synthase (flavodoxin) subunit A: porA; pyruvate synthase (flavodoxin) subunit B: HPPN120_05395; pyruvate synthase (flavodoxin) subunit C: HPPN120_05380; pyruvate synthase (flavodoxin) subunit D: porD.
  Hydrogen peroxide => Oxygen. 2 Hydrogen peroxide <=> Oxygen + 2 H2O (R00009, EC 1.11.1.6). Catalysed by catalase: HPPN120_02345, HPPN120_04325.
  Glycine => L-Serine. 5,10-Methylenetetrahydrofolate + Glycine + H2O <=> Tetrahydrofolate + L-Serine (R00945, EC 2.1.2.1). Catalysed by glycine hydroxymethyltransferase: HPPN120_00935.
  10-Formyltetrahydrofolate => 5,10-Methenyltetrahydrofolate. 5,10-Methenyltetrahydrofolate + H2O <=> 10-Formyltetrahydrofolate + H+ (R01655, EC 3.5.4.9). Catalysed by methylenetetrahydrofolate dehydrogenase (NADP+) / methenyltetrahydrofolate cyclohydrolase: HPPN120_02840.
  5,10-Methenyltetrahydrofolate => 5,10-Methylenetetrahydrofolate. 5,10-Methylenetetrahydrofolate + NADP+ <=> 5,10-Methenyltetrahydrofolate + NADPH (R01220, EC 1.5.1.5). Catalysed by methylenetetrahydrofolate dehydrogenase (NADP+) / methenyltetrahydrofolate cyclohydrolase: HPPN120_02840.
  D-Ribose 5-phosphate <=> 5-Phospho-alpha-D-ribose 1-diphosphate. ATP + D-Ribose 5-phosphate <=> AMP + 5-Phospho-alpha-D-ribose 1-diphosphate (R01049, EC 2.7.6.1). Catalysed by ribose-phosphate pyrophosphokinase: HPPN120_03660.
  (Z)-But-2-ene-1,2,3-tricarboxylate <=> (2S,3R)-3-Hydroxybutane-1,2,3-tricarboxylate. (2S,3R)-3-Hydroxybutane-1,2,3-tricarboxylate <=> (Z)-But-2-ene-1,2,3-tricarboxylate + H2O (R04425, EC 4.2.1.99). Catalysed by aconitate hydratase 2 / 2-methylisocitrate dehydratase: HPPN120_03855.
  alpha-D-Glucose 6-phosphate <=> beta-D-Fructose 6-phosphate (R02740, EC 5.3.1.9). Catalysed by glucose-6-phosphate isomerase: pgi.
  L-Serine => Ammonia + Pyruvate. L-Serine <=> Pyruvate + Ammonia (R00220, EC 4.3.1.17). Catalysed by L-serine dehydratase: HPPN120_00675.
  Formamide => Formate + Ammonia. Formamide + H2O <=> Formate + Ammonia (R00524, EC 3.5.1.49). Catalysed by formamidase: amiF (HPPN120_06065).

Modules complete in this genome
  Cysteine biosynthesis, serine => cysteine (M00021)
  Citrate cycle, first carbon oxidation, oxaloacetate => 2-oxoglutarate (M00010)
  PRPP biosynthesis, ribose-5P => PRPP (M00005)
  Pentose phosphate pathway, non-oxidative phase, fructose-6P => ribose-5P (M00007)
  Entner-Doudoroff pathway, glucose-6P => glyceraldehyde-3P + pyruvate (M00008)
  Phosphate acetyltransferase-acetate kinase pathway, acetyl-CoA => acetate (M00579)
  Pyruvate oxidation, pyruvate => acetyl-CoA (M00307)
